Valine, leucine, and isoleucine metabolism in Bacteroides salanitronis DSM 18170
Subsystem of EMBL GEMs Bacteroides salanitronis DSM 18170, a genome-scale metabolic model of Bacteroides salanitronis DSM 18170. It holds 15 reactions and 11 genes.
The model file names no subsystems; reactions are grouped by the subsystem or pathway that their identifiers have in BiGG, VMH, KEGG or MetaCyc, so a group may be only a fragment of its pathway.

1. Acetolactate synthase, EC 2.2.1.6
   H+ + 2 Pyruvate => (S)-2-Acetolactate + CO2  (cytosol)
   Genes: WP_013616883.1 or (WP_013616882.1 and WP_013616883.1) or (WP_013616883.1 and WP_013616943.1)

2. Ketol-acid reductoisomerase (2,3-dihydroxy-3-methylbutanoate), EC 1.1.1.86
   (R)-2,3-Dihydroxy-3-methylbutanoate + NADP+ <=> (S)-2-Acetolactate + H+ + NADPH  (cytosol)

3. Dihydroxy-acid dehydratase (2,3-dihydroxy-3-methylbutanoate), EC 4.2.1.9
   (R)-2,3-Dihydroxy-3-methylbutanoate => 3-Methyl-2-oxobutanoate + H2O  (cytosol)
   Genes: WP_083802641.1

4. 2-isopropylmalate synthase, EC 2.3.3.13
   3-Methyl-2-oxobutanoate + Acetyl-CoA + H2O => 3-Carboxy-3-hydroxy-4-methylpentanoate + CoA + H+  (cytosol)
   Genes: WP_013618797.1 or WP_013618800.1

5. 2-isopropylmalate hydratase, EC 4.2.1.33
   2-Isopropylmaleate + H2O <=> 3-Carboxy-3-hydroxy-4-methylpentanoate  (cytosol)
   Genes: WP_013618798.1 or (WP_013618798.1 and WP_013618799.1)

6. Valine transaminase, EC 2.6.1.6
   2-Oxoglutarate + L-Valine <=> 3-Methyl-2-oxobutanoate + L-Glutamate  (cytosol)
   Genes: WP_013619206.1

7. Isoleucine transaminase, EC 2.6.1.42
   2-Oxoglutarate + L-Isoleucine <=> (S)-3-Methyl-2-oxopentanoate + L-Glutamate  (cytosol)
   Genes: WP_013619206.1

8. Leucine transaminase, EC 2.6.1.67
   2-Oxoglutarate + L-Leucine <=> 4-Methyl-2-oxopentanoate + L-Glutamate  (cytosol)
   Genes: WP_013619206.1

9. 3-isopropylmalate dehydrogenase, EC 1.1.1.85
   3-Carboxy-2-hydroxy-4-methylpentanoate + NAD+ => 3-Carboxy-4-methyl-2-oxopentanoate + H+ + NADH  (cytosol)
   Genes: WP_013618801.1

10. 2-Oxo-4-methyl-3-carboxypentanoate decarboxylation, EC 1.1.1.85
   3-Carboxy-4-methyl-2-oxopentanoate + H+ => 4-Methyl-2-oxopentanoate + CO2  (cytosol)
   Genes: WP_013618801.1 (can also be spontaneous)

11. 3-isopropylmalate dehydratase, EC 4.2.1.33
   3-Carboxy-2-hydroxy-4-methylpentanoate <=> 2-Isopropylmaleate + H2O  (cytosol)
   Genes: WP_013618798.1 or (WP_013618798.1 and WP_013618799.1)

12. L-threonine deaminase, EC 4.3.1.19
   L-Threonine => 2-Oxobutanoate + Ammonium  (cytosol)
   Genes: WP_013617249.1

13. 2-aceto-2-hydroxybutanoate synthase, EC 2.2.1.6
   2-Oxobutanoate + H+ + Pyruvate => (S)-2-Aceto-2-hydroxybutanoate + CO2  (cytosol)
   Genes: (WP_013616882.1 and WP_013616883.1) or (WP_013616883.1 and WP_013616943.1)

14. Ketol-acid reductoisomerase (2-Acetolactate), EC 1.1.1.86
   (S)-2-Aceto-2-hydroxybutanoate + H+ + NADPH <=> (R)-2,3-Dihydroxy-3-methylpentanoate + NADP+  (cytosol)

15. Dihydroxy-acid dehydratase (2,3-dihydroxy-3-methylpentanoate), EC 4.2.1.9
   (R)-2,3-Dihydroxy-3-methylpentanoate => (S)-3-Methyl-2-oxopentanoate + H2O  (cytosol)
   Genes: WP_083802641.1

Genes: WP_013616882.1, WP_013616883.1, WP_013616943.1, WP_083802641.1, WP_013619206.1, WP_013618801.1, WP_013618798.1, WP_013618799.1, WP_013618797.1, WP_013618800.1, WP_013617249.1